Cardiolipin Biosynthesis CL(18:1(9Z)/18:1(11Z)/20:4(5Z,8Z,11Z,14Z)/16:0) (SMP0079199, PW080215)

Organism: Bos taurus
Category: Metabolic

Summary:
Cardiolipin (CL) is an important component of the inner mitochondrial membrane where it constitutes about 20% of the total lipid composition. It is essential for the optimal function of numerous enzymes that are involved in mitochondrial energy metabolism. (Wikipedia) Cardiolipin biosynthesis occurs mainly in the mitochondria, but there also exists an alternative synthesis route for CDP-diacylglycerol that takes place in the endoplasmic reticulum. This second route may supplement this pathway. All membrane-localized enzymes are coloured dark green in the image. First, dihydroxyacetone phosphate (or glycerone phosphate) from glycolysis is used by the cytosolic enzyme glycerol-3-phosphate dehydrogenase [NAD(+)] to synthesize sn-glycerol 3-phosphate. Second, the mitochondrial outer membrane enzyme glycerol-3-phosphate acyltransferase esterifies an acyl-group to the sn-1 position of sn-glycerol 3-phosphate to form 1-acyl-sn-glycerol 3-phosphate (lysophosphatidic acid or LPA). Third, the enzyme 1-acyl-sn-glycerol-3-phosphate acyltransferase converts LPA into phosphatidic acid (PA or 1,2-diacyl-sn-glycerol 3-phosphate) by esterifying an acyl-group to the sn-2 position of the glycerol backbone. PA is then transferred to the inner mitochondrial membrane to continue cardiolipin synthesis. Fourth, magnesium-dependent phosphatidate cytidylyltransferase catalyzes the conversion of PA into CDP-diacylglycerol. Fifth, CDP-diacylglycerol--glycerol-3-phosphate 3-phosphatidyltransferase synthesizes phosphatidylglycerophosphate (PGP). Sixth, phosphatidylglycerophosphatase and protein-tyrosine phosphatase dephosphorylates PGP to form phosphatidylglycerol (PG). Last, cardiolipin synthase catalyzes the synthesis of cardiolipin by transferring a phosphatidyl group from a second CDP-diacylglycerol to PG. It requires a divalent metal cation cofactor.

Reactions and transport:
1. NADH + Dihydroxyacetone phosphate + Hydrogen Ion => NAD + Glycerol 3-phosphate; enzyme: Glycerol-3-phosphate dehydrogenase [NAD(+)], cytoplasmic (GPD1)
2. Oleoyl-CoA + Glycerol 3-phosphate => Coenzyme A + LPA(18:1(9Z)/0:0); enzyme: Dihydroxyacetone phosphate acyltransferase (GNPAT)
3. LPA(18:1(9Z)/0:0) + cis-Vaccenoyl-CoA => Coenzyme A + PA(18:1(9Z)/18:1(11Z)); enzyme: 1-acyl-sn-glycerol-3-phosphate acyltransferase delta (AGPAT4)
4. Transport: PA(18:1(9Z)/18:1(11Z)) [Mitochondrial Outer Membrane] => PA(18:1(9Z)/18:1(11Z)) [Mitochondrial Inner Membrane]
5. Cytidine triphosphate + PA(18:1(9Z)/18:1(11Z)) => CDP-DG(18:1(9Z)/18:1(11Z)) + Pyrophosphate; enzyme: Phosphatidate cytidylyltransferase 2 (CDS2); EC 2.7.7.41
6. CDP-DG(18:1(9Z)/18:1(11Z)) + Glycerol 3-phosphate => Cytidine monophosphate + PGP(18:1(9Z)/18:1(11Z)); enzyme: CDP-diacylglycerol--glycerol-3-phosphate 3-phosphatidyltransferase, mitochondrial (PGS1); EC 2.7.8.5
7. Water + PGP(18:1(9Z)/18:1(11Z)) => PG(18:1(9Z)/18:1(11Z)) + Phosphate; enzyme: Protein tyrosine phosphatase, mitochondrial 1 (PTPMT1)
8. PG(18:1(9Z)/18:1(11Z)) + CDP-DG(20:4(5Z,8Z,11Z,14Z)/16:0) => Cytidine monophosphate + CL(18:1(9Z)/18:1(11Z)/20:4(5Z,8Z,11Z,14Z)/16:0); enzyme: CRLS1 protein (CRLS1)

Linked pathways:
Glycolysis via Dihydroxyacetone phosphate

Proteins:
Glycerol-3-phosphate dehydrogenase [NAD(+)], cytoplasmic (GPD1, Q5EA88); Phosphatidate cytidylyltransferase 2 (CDS2, A0JNC1); Dihydroxyacetone phosphate acyltransferase (GNPAT, A4IF87); CDP-diacylglycerol--glycerol-3-phosphate 3-phosphatidyltransferase, mitochondrial (PGS1, Q2KJ28); CRLS1 protein (CRLS1, A5PJS7); Protein tyrosine phosphatase, mitochondrial 1 (PTPMT1, Q2NKZ7); 1-acyl-sn-glycerol-3-phosphate acyltransferase delta (AGPAT4, Q5E9R2)

Metabolites:
CDP-DG(18:1(9Z)/18:1(11Z)); CDP-DG(20:4(5Z,8Z,11Z,14Z)/16:0); CL(18:1(9Z)/18:1(11Z)/20:4(5Z,8Z,11Z,14Z)/16:0); Coenzyme A; Cytidine monophosphate; Cytidine triphosphate; Dihydroxyacetone phosphate; Glycerol 3-phosphate; Hydrogen Ion; LPA(18:1(9Z)/0:0); NAD; NADH; Oleoyl-CoA; PA(18:1(9Z)/18:1(11Z)); PG(18:1(9Z)/18:1(11Z)); PGP(18:1(9Z)/18:1(11Z)); Phosphate; Pyrophosphate; Water; cis-Vaccenoyl-CoA